One subsystem of Path2Models BMID000000142662, a genome-scale metabolic model of Corynebacterium pseudotuberculosis (strain I19): 1 reaction and 1 gene.
The model assigns no subsystems; reactions are grouped by the KEGG pathway of their KEGG reaction, so a group may be only a fragment of its pathway. Arrows are two-way because the pipeline did not curate directions.

1. chorismate hydroxymutase, EC 5.4.4.2, 5.4.99.6
   chorismate(2-) <-> isochorismate(2-)  (intracellular)
   Genes: CpI19_0903
   KEGG R01717

Subsystem: Biosynthesis of siderophore group nonribosomal peptides